blankName (saracardoso/Metabolic_Models): ROS detoxification
Organism: Homo sapiens
10 reactions and 4 genes.

reaction | equation | compartment | EC | gene rule | PMID
MAR03960 | 2 H+ + 2 O2- -> H2O2 + O2 | cytosol | 1.15.1.1 | SOD3 or SOD2 or SOD1 | 17603022, 6240978, 7876265 Closed in the default model.
MAR03980 | 2 H2O2 -> 2 H2O + O2 | cytosol | 1.11.1.6 | CAT | 12054464, 1657986
MAR03982 | 2 H2O2 -> 2 H2O + O2 | mitochondria | 1.11.1.6 | CAT | 12054464, 1657986
MAR04767 | bilirubin + bilirubin-bisglucuronoside -> 2 bilirubin-monoglucuronoside | endoplasmic reticulum | 2.4.1.95 | - | -
MAR06608 | hydroxide -> hydroxyl radical | cytosol | - | - | - Closed in the default model.
MAR08409 | 2 H+ + 2 O2- -> H2O2 + O2 | extracellular | 1.15.1.1 | SOD3 | -
MAR08410 | 2 H+ + 2 O2- -> H2O2 + O2 | mitochondria | 1.15.1.1 | SOD2 | -
MAR08413 | 2 H+ + 2 O2- -> H2O2 + O2 | nucleus | 1.15.1.1 | SOD1 | -
MAR08415 | 2 H+ + 2 O2- -> H2O2 + O2 | peroxisome | 1.15.1.1 | SOD1 | -
MAR12125: Catalase | 2 H2O2 -> 2 H2O + O2 | endoplasmic reticulum | - | - | -

Genes: SOD3, SOD2, SOD1, CAT